One subsystem of AGORA2 Escherichia coli DEC6E, a genome-scale metabolic model of Escherichia coli DEC6E, version 2.01: 7 reactions and 12 genes.

- D-Glucose 1-phosphate + GTP + proton => GDP-glucose + Diphosphate in the cytosol. GTP:alpha-D-glucose-1-phosphate guanylyltransferase, encoded by BB92_RS18560 or WP_000011603.1.
- CDP-3,6-dideoxy-D-glucose <=> CDP-3,6-dideoxy-D-mannose in the cytosol. CDP-3,6-dideoxy-D-glucose 2-epimerase, encoded by BB92_RS03505.
- ADP + D-Glucose 1-phosphate + proton <=> ADP alpha-D-glucoside(2-) + hydrogenphosphate in the cytosol. ADP:glucose-1-phosphate adenylyltransferase, encoded by WP_001090386.1.
- dTTP + D-Glucose 1-phosphate + proton => dTDP-glucose(2-) + Diphosphate in the cytosol. Glucose-1-Phosphate Thymidylyltransferase (EC 2.7.7.24), encoded by BB92_RS03490 or BB92_RS21285.
- dTDP-glucose(2-) => dTDP-4-dehydro-6-deoxy-alpha-D-glucose(2-) + Water in the cytosol. DTDPglucose 4, 6-Dehydratase (EC 4.2.1.46), encoded by WP_001226601.1 or BB92_RS03495.
- ADP + proton + alpha-D-Ribose 5-phosphate <=> ADPribose + hydrogenphosphate in the cytosol. ADP:D-ribose-5-phosphate adenylyltransferase, encoded by BB92_RS21825 or WP_000859525.1.
- ATP + alpha-D-Ribose 5-phosphate <=> ADP + proton + D-Ribose 1,5-bisphosphate in the cytosol. ATP:D-ribose-5-phosphate 1-phosphotransferase, encoded by BB92_RS16605 or WP_000068077.1.

Subsystem: Nucleotide sugar metabolism